Glycine, serine, alanine, and threonine metabolism in Prevotella dentasini JCM 15908
Subsystem of EMBL GEMs Prevotella dentasini JCM 15908, a genome-scale metabolic model of Prevotella dentasini JCM 15908. It holds 3 reactions and 3 genes.
The model file names no subsystems; reactions are grouped by the subsystem or pathway that their identifiers have in BiGG, VMH, KEGG or MetaCyc, so a group may be only a fragment of its pathway.

- L-2-Amino-3-oxobutanoate + CoA -> Acetyl-CoA + Glycine in the cytosol. Glycine C acetyltransferase  irreversible (EC 2.3.1.37), encoded by WP_025001890.1.
- L-Allo-threonine -> Acetaldehyde + Glycine in the cytosol. L-allo-Threonine Aldolase (EC 4.1.2.5), encoded by WP_025002632.1.
- L-Threonine -> Acetaldehyde + Glycine in the cytosol. Threonine aldolase (EC 4.1.2.5), encoded by WP_025001791.1 or WP_025002632.1.

Genes: WP_025001890.1, WP_025002632.1, WP_025001791.1